# Cardiolipin Biosynthesis CL(20:1(11Z)/20:1(11Z)/22:1(13Z)/22:1(13Z)) (SMP0099990, PW101013)

Organism: Drosophila melanogaster
Category: Metabolic

## Summary
Cardiolipin (CL) is an important component of the inner mitochondrial membrane where it constitutes about 20% of the total lipid composition. It is essential for the optimal function of numerous enzymes that are involved in mitochondrial energy metabolism (Wikipedia). Cardiolipin biosynthesis occurs mainly in the mitochondria, but there also exists an alternative synthesis route for CDP-diacylglycerol that takes place in the endoplasmic reticulum. This second route may supplement this pathway. All membrane-localized enzymes are coloured dark green in the image. First, dihydroxyacetone phosphate (or glycerone phosphate) from glycolysis is used by the cytosolic enzyme glycerol-3-phosphate dehydrogenase [NAD(+)] to synthesize sn-glycerol 3-phosphate. Second, the mitochondrial outer membrane enzyme glycerol-3-phosphate acyltransferase esterifies an acyl-group to the sn-1 position of sn-glycerol 3-phosphate to form 1-acyl-sn-glycerol 3-phosphate (lysophosphatidic acid or LPA). Third, the enzyme 1-acyl-sn-glycerol-3-phosphate acyltransferase converts LPA into phosphatidic acid (PA or 1,2-diacyl-sn-glycerol 3-phosphate) by esterifying an acyl-group to the sn-2 position of the glycerol backbone. PA is then transferred to the inner mitochondrial membrane to continue cardiolipin synthesis. Fourth, magnesium-dependent phosphatidate cytidylyltransferase catalyzes the conversion of PA into CDP-diacylglycerol. Fifth, CDP-diacylglycerol--glycerol-3-phosphate 3-phosphatidyltransferase synthesizes phosphatidylglycerophosphate (PGP). Sixth, phosphatidylglycerophosphatase and protein-tyrosine phosphatase dephosphorylates PGP to form phosphatidylglycerol (PG). Last, cardiolipin synthase catalyzes the synthesis of cardiolipin by transferring a phosphatidyl group from a second CDP-diacylglycerol to PG. It requires a divalent metal cation cofactor.

## Reactions
1. NADH + Dihydroxyacetone phosphate + Hydrogen Ion => NAD + Glycerol 3-phosphate; catalyst: Glycerol-3-phosphate dehydrogenase [NAD(+)], cytoplasmic (Gpdh)
2. Gondoyl-CoA + Glycerol 3-phosphate => Coenzyme A + LPA(20:1(11Z)/0:0); catalyst: BcDNA.GH07066 (mino)
3. Gondoyl-CoA + LPA(20:1(11Z)/0:0) => Coenzyme A + PA(20:1(11Z)/20:1(11Z)); catalyst: 1-acyl-sn-glycerol-3-phosphate acyltransferase (Agpat1)
4. Transport: PA(20:1(11Z)/20:1(11Z)) [Mitochondrial Outer Membrane] => PA(20:1(11Z)/20:1(11Z)) [Mitochondrial Inner Membrane]
5. Cytidine triphosphate + PA(20:1(11Z)/20:1(11Z)) => CDP-DG(20:1(11Z)/20:1(11Z)) + Pyrophosphate; catalyst: Phosphatidate cytidylyltransferase (CdsA-RA); EC 2.7.7.41
6. CDP-DG(20:1(11Z)/20:1(11Z)) + Glycerol 3-phosphate => Cytidine monophosphate + PGP(20:1(11Z)/20:1(11Z)); catalyst: CDP-diacylglycerol--glycerol-3-phosphate 3-phosphatidyltransferase (PL D); EC 2.7.8.5
7. Water + PGP(20:1(11Z)/20:1(11Z)) => PG(20:1(11Z)/20:1(11Z)) + Phosphate; catalyst: Phosphatidylglycerophosphatase and protein-tyrosine phosphatase 1 (PTPMT1)
8. CDP-DG(22:1(13Z)/22:1(13Z)) + PG(20:1(11Z)/20:1(11Z)) => Cytidine monophosphate + CL(20:1(11Z)/20:1(11Z)/22:1(13Z)/22:1(13Z)); catalyst: Probable cardiolipin synthase (CMP-forming) (CLS)

## Linked pathways
Glycolysis via Dihydroxyacetone phosphate

## Proteins
Phosphatidate cytidylyltransferase (CdsA-RA, B6IDT4); BcDNA.GH07066 (mino, Q9Y137); 1-acyl-sn-glycerol-3-phosphate acyltransferase (Agpat1, Q9VYJ4); Glycerol-3-phosphate dehydrogenase [NAD(+)], cytoplasmic (Gpdh, Q9VML0); CDP-diacylglycerol--glycerol-3-phosphate 3-phosphatidyltransferase (PL D, Q9VE36); Phosphatidylglycerophosphatase and protein-tyrosine phosphatase 1 (PTPMT1, Q9VCI6); Probable cardiolipin synthase (CMP-forming) (CLS, Q9VBN4)

## Metabolites
CDP-DG(20:1(11Z)/20:1(11Z)); CDP-DG(22:1(13Z)/22:1(13Z)); CL(20:1(11Z)/20:1(11Z)/22:1(13Z)/22:1(13Z)); Coenzyme A; Cytidine monophosphate; Cytidine triphosphate; Dihydroxyacetone phosphate; Glycerol 3-phosphate; Gondoyl-CoA; Hydrogen Ion; LPA(20:1(11Z)/0:0); NAD; NADH; PA(20:1(11Z)/20:1(11Z)); PG(20:1(11Z)/20:1(11Z)); PGP(20:1(11Z)/20:1(11Z)); Phosphate; Pyrophosphate; Water

## References
PMID 21676256, PMID 22409430